C5-Branched dibasic acid metabolism in Staphylococcus aureus (strain JKD6008)
Subsystem of Path2Models BMID000000142426, a genome-scale metabolic model of Staphylococcus aureus (strain JKD6008). It holds 6 reactions and 10 genes.
The model assigns no subsystems; reactions are grouped by the KEGG pathway of their KEGG reaction, so a group may be only a fragment of its pathway. Arrows are two-way because the pipeline did not curate directions.

1. R03898 (MNXR15483_i), EC 4.2.1.35
   H2O + citraconate(2-) <-> D-erythro-3-methylmalate(2-)  (intracellular)
   Genes: SAA6008_02097 or SAA6008_02098

2. (2R,3S)-3-methylmalate:NAD+ oxidoreductase (MNXR14719_i), EC 1.1.1.85, 1.1.1.n5
   NADH(2-) + CO(2) + 2-oxobutanoate <-> D-erythro-3-methylmalate(2-) + NAD(+)  (intracellular)
   Genes: SAA6008_02096

3. (R)-2-Methylmalate hydro-lyase (MNXR7636_i), EC 4.2.1.35
   H2O + citraconate(2-) <-> D-citramalate(2-)  (intracellular)
   Genes: SAA6008_02097 or SAA6008_02098

4. pyruvate:pyruvate acetaldehydetransferase (decarboxylating) (MNXR392_i), EC 2.2.1.6, 4.1.3.18
   H(+) + 2 pyruvate <-> CO(2) + 2-acetyllactate  (intracellular)
   Genes: SAA6008_02092 or SAA6008_02093 or SAA6008_02248

5. 2-Acetolactate carboxy-lyase (MNXR391_i), EC 4.1.1.5
   H(+) + 2-acetyllactate <-> CO(2) + (R)-acetoin  (intracellular)
   Genes: SAA6008_02247 or SAA6008_02658

6. Itaconate:CoA ligase (ADP-forming) (MNXR3139_i), EC 6.2.1.5
   CoA + itaconate(2-) + ATP <-> itaconyl-CoA(5-) + ADP + phosphate  (intracellular)
   Genes: SAA6008_01200 or SAA6008_01201